Cardiolipin Biosynthesis CL(i-12:0/i-12:0/22:0/i-22:0) (SMP0554112)

Organism: Bos taurus
Category: Metabolite Pathway / Metabolic
Propagated by homology from SMP0375999

Description
Cardiolipin (CL) is an important component of the inner mitochondrial membrane where it constitutes about 20% of the total lipid composition. It is essential for the optimal function of numerous enzymes that are involved in mitochondrial energy metabolism (Wikipedia). Cardiolipin biosynthesis occurs mainly in the mitochondria, but there also exists an alternative synthesis route for CDP-diacylglycerol that takes place in the endoplasmic reticulum. This second route may supplement this pathway. All membrane-localized enzymes are coloured dark green in the image. First, dihydroxyacetone phosphate (or glycerone phosphate) from glycolysis is used by the cytosolic enzyme glycerol-3-phosphate dehydrogenase [NAD(+)] to synthesize sn-glycerol 3-phosphate. Second, the mitochondrial outer membrane enzyme glycerol-3-phosphate acyltransferase esterifies an acyl-group to the sn-1 position of sn-glycerol 3-phosphate to form 1-acyl-sn-glycerol 3-phosphate (lysophosphatidic acid or LPA). Third, the enzyme 1-acyl-sn-glycerol-3-phosphate acyltransferase converts LPA into phosphatidic acid (PA or 1,2-diacyl-sn-glycerol 3-phosphate) by esterifying an acyl-group to the sn-2 position of the glycerol backbone. PA is then transferred to the inner mitochondrial membrane to continue cardiolipin synthesis. Fourth, magnesium-dependent phosphatidate cytidylyltransferase catalyzes the conversion of PA into CDP-diacylglycerol. Fifth, CDP-diacylglycerol--glycerol-3-phosphate 3-phosphatidyltransferase synthesizes phosphatidylglycerophosphate (PGP). Sixth, phosphatidylglycerophosphatase and protein-tyrosine phosphatase dephosphorylates PGP to form phosphatidylglycerol (PG). Last, cardiolipin synthase catalyzes the synthesis of cardiolipin by transferring a phosphatidyl group from a second CDP-diacylglycerol to PG. It requires a divalent metal cation cofactor.

Reactions among these elements
1. Dihydroxyacetone phosphate + NADH => Glycerol 3-phosphate + NAD; catalyst: Glycerol-3-phosphate dehydrogenase [NAD(+)], cytoplasmic (GPD1)
2. Isododecanoyl-CoA + Glycerol 3-phosphate => Coenzyme A + LysoPA(i-12:0/0:0); catalyst: Glycerol-3-phosphate acyltransferase
3. LysoPA(i-12:0/0:0) + Isododecanoyl-CoA => PA(i-12:0/i-12:0) + Coenzyme A; catalyst: 1-Acyl-sn-glycerol-3-phosphate acyltransferase epsilon
4. Cytidine triphosphate + PA(i-12:0/i-12:0) => Pyrophosphate + CDP-DG(i-12:0/i-12:0); catalyst: Phosphatidate cytidylyltransferase 2
5. CDP-DG(i-12:0/i-12:0) + Glycerol 3-phosphate => PGP(i-12:0/i-12:0) + Cytidine monophosphate; catalyst: CDP-diacylglycerol--glycerol-3-phosphate 3-phosphatidyltransferase, mitochondrial

Proteins
Glycerol-3-phosphate dehydrogenase [NAD(+)], cytoplasmic (GPD1, Q5EA88); Glycerol-3-phosphate dehydrogenase [NAD(+)], cytoplasmic (GPD1, Q2HJE6); Phosphatidate cytidylyltransferase 2 (CDS2, A0JNC1); CDP-diacylglycerol--glycerol-3-phosphate 3-phosphatidyltransferase, mitochondrial (PGS1, Q2KJ28); Glycerol-3-phosphate acyltransferase; 1-Acyl-sn-glycerol-3-phosphate acyltransferase epsilon; Phosphatidylglycerophosphatase and protein-tyrosine phosphatase 1; Cardiolipin synthase

Genes in the diagram
GPAM, AGPAT4, PTPMT1, CRLS1

Metabolites
CDP-DG(i-12:0/i-12:0); Coenzyme A; Cytidine monophosphate; Cytidine triphosphate; Dihydroxyacetone phosphate; Glycerol 3-phosphate; Hydrogen Ion; Isododecanoyl-CoA; LysoPA(i-12:0/0:0); NAD; NADH; PA(i-12:0/i-12:0); PG(16:0/16:0); PGP(i-12:0/i-12:0); Phosphate; Pyrophosphate; Water

References
PMID 16305752, PMID 16276094, PMID 19393038